Path2Models BMID000000140542: Thiamine metabolism
Organism: Bacillus atrophaeus (strain 1942)
16 reactions and 21 genes.
The model assigns no subsystems; reactions are grouped by the KEGG pathway of their KEGG reaction, so a group may be only a fragment of its pathway. Arrows are two-way because the pipeline did not curate directions.

1. ATP:thiamine-diphosphate phosphotransferase (MNXR55955_i), EC 2.7.4.15, 2.7.6.2
   Thiamin triphosphate + ADP ⇌ ATP + Thiamine diphosphate  (intracellular)
   Genes: BATR1942_05695
   KEGG R00616

2. ATP:thiamin-phosphate phosphotransferase (MNXR55959_i), EC 2.7.4.16
   ATP + thiamine(1+) monophosphate(2-) ⇌ ADP + Thiamine diphosphate  (intracellular)
   Genes: BATR1942_00470 or MetaCyc_GHTA_100_MONOMER
   KEGG R00617

3. ATP:thiamine diphosphotransferase (MNXR59170_i), EC 2.7.6.2
   H(+) + AMP + Thiamine diphosphate ⇌ ATP + Thiamine  (intracellular)
   Genes: BATR1942_05695
   KEGG R00619

4. Thiamin hydrolase (MNXR59331_i), EC 3.5.99.2
   H2O + Thiamine ⇌ H(+) + 4-amino-5-hydroxymethyl-2-methylpyrimidine + 5-(2-hydroxyethyl)-4-methylthiazole  (intracellular)
   Genes: BATR1942_03470
   KEGG R02133

5. R03472 (MNXR15334_i)
   4-amino-5-hydroxymethyl-2-methylpyrimidine ⇌ 5-amino-1-(5-phosphonato-D-ribosyl)imidazol-3-ium  (intracellular)
   Genes: BATR1942_01990
   KEGG R03472

6. ATP:4-amino-5-hydroxymethyl-2-methylpyrimidine 5-phosphotransferase (MNXR2985_i), EC 2.7.1.49
   H(+) + ADP + 4-amino-2-methyl-5-phosphonatomethylpyrimidine(2-) ⇌ ATP + 4-amino-5-hydroxymethyl-2-methylpyrimidine  (intracellular)
   Genes: BATR1942_03500 or MetaCyc_GHTA_720_MONOMER
   KEGG R03471

7. ATP:4-methyl-5-(2-hydroxyethyl)-thiazole 2-phosphotransferase (MNXR2946_i), EC 2.7.1.50
   H(+) + ADP + 4-methyl-5-(2-phosphonatooxyethyl)thiazole(2-) ⇌ ATP + 5-(2-hydroxyethyl)-4-methylthiazole  (intracellular)
   Genes: BATR1942_17070 or MetaCyc_GHTA_3431_MONOMER
   KEGG R04448

8. Thiamin diphosphate phosphohydrolase (MNXR55934_i), EC 3.6.1.15
   H2O + Thiamine diphosphate ⇌ H(+) + thiamine(1+) monophosphate(2-) + phosphate  (intracellular)
   Genes: BATR1942_00470
   KEGG R00615

9. 2-methyl-4-amino-5-hydroxymethylpyrimidine-diphosphate:4-methyl-5-(2-phosphoethyl)-thiazole 2-methyl-4-aminopyridine-5-methenyltransferase (MNXR55960_i), EC 2.5.1.3
   H(+) + 2-Methyl-4-amino-5-hydroxymethylpyrimidine diphosphate + 4-methyl-5-(2-phosphonatooxyethyl)thiazole(2-) ⇌ diphosphate(3-) + thiamine(1+) monophosphate(2-)  (intracellular)
   Genes: BATR1942_17065 or MetaCyc_GHTA_3430_MONOMER
   KEGG R03223

10. Thiamin-triphosphate phosphohydrolase (MNXR55944_i), EC 3.6.1.28
   Thiamin triphosphate + H2O ⇌ H(+) + Thiamine diphosphate + phosphate  (intracellular)
   Genes: BATR1942_05695 or MetaCyc_GHTA_707_MONOMER
   KEGG R00618

11. glycine oxidase (MNXR17317_i), EC 1.4.3.19
   2-iminoacetate ⇌ glycine  (intracellular)
   Genes: BATR1942_03480
   KEGG R07463

12. L-cysteine:[ThiI] sulfurtransferase (MNXR48815_i), EC 2.8.1.7
   L-cysteine zwitterion + [Enzyme]-cysteine ⇌ L-alanine zwitterion + [Enzyme]-S-sulfanylcysteine  (intracellular)
   Genes: BATR1942_11480 or BATR1942_11705 or BATR1942_12530 or BATR1942_14260
   KEGG R07460

13. R07461 (MNXR17315_i)
   [Enzyme]-S-sulfanylcysteine + C15813 ⇌ C15814  (intracellular)
   Genes: BATR1942_12525
   KEGG R07461

14. ATP:4-amino-2-methyl-5-phosphomethylpyrimidine phosphotransferase (MNXR55840_i), EC 2.7.4.7
   2-Methyl-4-amino-5-hydroxymethylpyrimidine diphosphate + ADP ⇌ ATP + 4-amino-2-methyl-5-phosphonatomethylpyrimidine(2-)  (intracellular)
   Genes: BATR1942_03500 or MetaCyc_GHTA_720_MONOMER
   KEGG R04509

15. 1-Deoxy-D-xylulose-5-phosphate pyruvate-lyase (carboxylating) (MNXR1819_i), EC 2.2.1.7
   H(+) + pyruvate + D-glyceraldehyde 3-phosphate ⇌ CO(2) + 1-deoxy-D-xylulose 5-phosphate(2-)  (intracellular)
   Genes: BATR1942_10445 or MetaCyc_GHTA_2090_MONOMER
   KEGG R05636

16. 2-(2-carboxy-4-methylthiazol-5-yl)ethyl phosphate isomerase (MNXR19154_i), EC 5.3.99.10
   2-(2-carboxy-4-methylthiazol-5-yl)ethyl phosphate ⇌ (R,Z)- 2-(2-carboxy-4-methylthiazol-5(2H)-ylidene)ethyl phosphate  (intracellular)
   Genes: MetaCyc_GHTA_715_MONOMER
   KEGG R09977

Genes: BATR1942_05695, BATR1942_00470, MetaCyc_GHTA_100_MONOMER, BATR1942_03470, BATR1942_03480, BATR1942_12525, BATR1942_11480, BATR1942_11705, BATR1942_12530, BATR1942_14260, BATR1942_01990, BATR1942_17070, MetaCyc_GHTA_3431_MONOMER, BATR1942_03500, MetaCyc_GHTA_720_MONOMER, BATR1942_17065, MetaCyc_GHTA_3430_MONOMER, BATR1942_10445, MetaCyc_GHTA_2090_MONOMER, MetaCyc_GHTA_707_MONOMER, MetaCyc_GHTA_715_MONOMER